Transport, periplasmatic in Escherichia coli KTE98 (part 3 of 5)
Subsystem of AGORA2 Escherichia coli KTE98, a genome-scale metabolic model of Escherichia coli KTE98, version 2.01. It holds 1158 reactions.

456. beta-glucuronidase reaction product export Dihydroxyvoriconazole, periplasmatic
   Dihydroxyvoriconazole [cytosol] -> Dihydroxyvoriconazole [periplasm]

457. Dihydroxyvoriconazole diffusion extracellular to periplasm
   Dihydroxyvoriconazole [extracellular space] <-> Dihydroxyvoriconazole [periplasm]

458. 2-deoxy-D-ribose diffusion extracellular to periplasm
   2-deoxy-D-ribose [extracellular space] <-> 2-deoxy-D-ribose [periplasm]

459. Deoxyribose transport via ABC system, periplasmatic
   ATP [cytosol] + 2-deoxy-D-ribose [periplasm] + H2O [cytosol] -> ADP [cytosol] + 2-deoxy-D-ribose [cytosol] + H+ [cytosol] + phosphate [cytosol]

460. Deoxyuridine diffusion extracellular to periplasm
   Deoxyuridine [extracellular space] <-> Deoxyuridine [periplasm]

461. deoxyuridine transport in via proton symport, periplasmatic
   Deoxyuridine [periplasm] + H+ [periplasm] -> Deoxyuridine [cytosol] + H+ [cytosol]

462. Dextrorphan O-Glucuronide diffusion extracellular to periplasm
   Dextrorphan O-Glucuronide [extracellular space] <-> Dextrorphan O-Glucuronide [periplasm]

463. Glucuronate transport in via proton symport Dextrorphan O-Glucuronide, periplasmatic
   Dextrorphan O-Glucuronide [periplasm] + H+ [periplasm] -> Dextrorphan O-Glucuronide [cytosol] + H+ [cytosol]

464. beta-glucuronidase reaction product export Dextrorphan, periplasmatic
   Dextrorphan [cytosol] -> Dextrorphan [periplasm]

465. Dextrorphan diffusion extracellular to periplasm
   Dextrorphan [extracellular space] <-> Dextrorphan [periplasm]

466. Efavirenz Glucuronide diffusion extracellular to periplasm
   Efavirenz Glucuronide [extracellular space] <-> Efavirenz Glucuronide [periplasm]

467. Glucuronate transport in via proton symport Efavirenz Glucuronide, periplasmatic
   Efavirenz Glucuronide [periplasm] + H+ [periplasm] -> Efavirenz Glucuronide [cytosol] + H+ [cytosol]

468. beta-glucuronidase reaction product export Efavirenz, periplasmatic
   Efavirenz [cytosol] -> Efavirenz [periplasm]

469. Efavirenz diffusion extracellular to periplasm
   Efavirenz [extracellular space] <-> Efavirenz [periplasm]

470. Eltrombopag Glucuronide (M2) diffusion extracellular to periplasm
   Eltrombopag Glucuronide (M2) [extracellular space] <-> Eltrombopag Glucuronide (M2) [periplasm]

471. Glucuronate transport in via proton symport Eltrombopag Glucuronide (M2), periplasmatic
   Eltrombopag Glucuronide (M2) [periplasm] + H+ [periplasm] -> Eltrombopag Glucuronide (M2) [cytosol] + H+ [cytosol]

472. Eltrombopag M3 (Glucuronide Conjugate) diffusion extracellular to periplasm
   Eltrombopag M3 (Glucuronide Conjugate) [extracellular space] <-> Eltrombopag M3 (Glucuronide Conjugate) [periplasm]

473. Glucuronate transport in via proton symport Eltrombopag M3 (Glucuronide Conjugate), periplasmatic
   Eltrombopag M3 (Glucuronide Conjugate) [periplasm] + H+ [periplasm] -> Eltrombopag M3 (Glucuronide Conjugate) [cytosol] + H+ [cytosol]

474. Eltrombopag M4 (Glucuronide Conjugate) diffusion extracellular to periplasm
   Eltrombopag M4 (Glucuronide Conjugate) [extracellular space] <-> Eltrombopag M4 (Glucuronide Conjugate) [periplasm]

475. Glucuronate transport in via proton symport Eltrombopag M4 (Glucuronide Conjugate), periplasmatic
   Eltrombopag M4 (Glucuronide Conjugate) [periplasm] + H+ [periplasm] -> Eltrombopag M4 (Glucuronide Conjugate) [cytosol] + H+ [cytosol]

476. beta-glucuronidase reaction product export Eltrombopag, periplasmatic
   Eltrombopag [cytosol] -> Eltrombopag [periplasm]

477. Eltrombopag diffusion extracellular to periplasm
   Eltrombopag [extracellular space] <-> Eltrombopag [periplasm]

478. 17beta-estradiol 3-glucosiduronic acid diffusion extracellular to periplasm
   17beta-estradiol 3-glucosiduronic acid [extracellular space] <-> 17beta-estradiol 3-glucosiduronic acid [periplasm]

479. Glucuronate transport in via proton symport estradiol-17-glucuronide, periplasmatic
   17beta-estradiol 3-glucosiduronic acid [periplasm] + H+ [periplasm] -> 17beta-estradiol 3-glucosiduronic acid [cytosol] + H+ [cytosol]

480. beta-glucuronidase reaction product export estradiol, periplasmatic
   Estradiol c [cytosol] -> Estradiol c [periplasm]

481. estradiol diffusion extracellular to periplasm
   Estradiol c [extracellular space] <-> Estradiol c [periplasm]

482. 16-Glucuronide-estriol diffusion extracellular to periplasm
   16-Glucuronide-estriol [extracellular space] <-> 16-Glucuronide-estriol [periplasm]

483. Glucuronate transport in via proton symport estriol-16-glucuronide, periplasmatic
   16-Glucuronide-estriol [periplasm] + H+ [periplasm] -> 16-Glucuronide-estriol [cytosol] + H+ [cytosol]

484. beta-glucuronidase reaction product export estriol, periplasmatic
   Estriol c [cytosol] -> Estriol c [periplasm]

485. estriol diffusion extracellular to periplasm
   Estriol c [extracellular space] <-> Estriol c [periplasm]

486. estrone 3-glucosiduronic acid diffusion extracellular to periplasm
   estrone 3-glucosiduronic acid [extracellular space] <-> estrone 3-glucosiduronic acid [periplasm]

487. Glucuronate transport in via proton symport Estrone-3-glucuronide, periplasmatic
   estrone 3-glucosiduronic acid [periplasm] + H+ [periplasm] -> estrone 3-glucosiduronic acid [cytosol] + H+ [cytosol]

488. estrone diffusion extracellular to periplasm
   Estrone cytosol [extracellular space] <-> Estrone cytosol [periplasm]

489. beta-glucuronidase reaction product export estrone, periplasmatic
   Estrone cytosol [cytosol] -> Estrone cytosol [periplasm]

490. etha[c] diffusion extracellular to periplasm
   Ethanolamine [extracellular space] <-> Ethanolamine [periplasm]

491. Ethanolamine transport in via proton symport, periplasmatic
   Ethanolamine [periplasm] + H+ [periplasm] -> Ethanolamine [cytosol] + H+ [cytosol]

492. ethanesulfonate diffusion extracellular to periplasm
   ethanesulfonate [extracellular space] <-> ethanesulfonate [periplasm]

493. ethanesulfonate transport via ABC system, periplasmatic
   ATP [cytosol] + ethanesulfonate [periplasm] + H2O [cytosol] -> ADP [cytosol] + ethanesulfonate [cytosol] + H+ [cytosol] + phosphate [cytosol]

494. ethanol diffusion extracellular to periplasm
   Ethanol [extracellular space] <-> Ethanol [periplasm]

495. ethanol reversible transport via proton symport, periplasmatic
   Ethanol [periplasm] + H+ [periplasm] <-> Ethanol [cytosol] + H+ [cytosol]

496. Ezetimibe Glucuronide diffusion extracellular to periplasm
   Ezetimibe Glucuronide [extracellular space] <-> Ezetimibe Glucuronide [periplasm]

497. Glucuronate transport in via proton symport Ezetimibe Glucuronide, periplasmatic
   Ezetimibe Glucuronide [periplasm] + H+ [periplasm] -> Ezetimibe Glucuronide [cytosol] + H+ [cytosol]

498. beta-glucuronidase reaction product export Ezetimibe, periplasmatic
   Ezetimibe [cytosol] -> Ezetimibe [periplasm]

499. Ezetimibe diffusion extracellular to periplasm
   Ezetimibe [extracellular space] <-> Ezetimibe [periplasm]

500. formaldehyde diffusion extracellular to periplasm
   formaldehyde [extracellular space] <-> formaldehyde [periplasm]

501. Free Diffusion, periplasmatic
   formaldehyde [periplasm] <-> formaldehyde [cytosol]

502. 5-Fluorocytosine diffusion extracellular to periplasm
   5-Fluorocytosine [extracellular space] <-> 5-Fluorocytosine [periplasm]

503. 5-fluorocytosine transport via Faciliated Diffusion, periplasmatic
   5-Fluorocytosine [periplasm] <-> 5-Fluorocytosine [cytosol]

504. Fe2+ diffusion extracellular to periplasm
   Fe2+ [extracellular space] <-> Fe2+ [periplasm]

505. iron (II) transport via ABC system, periplasmatic
   ATP [cytosol] + Fe2+ [periplasm] + H2O [cytosol] -> ADP [cytosol] + Fe2+ [cytosol] + H+ [cytosol] + phosphate [cytosol]

506. Fe3+ diffusion extracellular to periplasm
   Fe3+ [extracellular space] <-> Fe3+ [periplasm]

507. iron (III) transport via ABC system, periplasmatic, EC 3.6.3.30
   ATP [cytosol] + Fe3+ [periplasm] + H2O [cytosol] -> ADP [cytosol] + Fe3+ [cytosol] + H+ [cytosol] + phosphate [cytosol]

508. iron III transport, periplasmatic
   Fe3+ [periplasm] -> Fe3+ [cytosol]

509. Ferrichrome diffusion extracellular to periplasm
   Ferrichrome [extracellular space] <-> Ferrichrome [periplasm]

510. Ferrichrome transport via ABC module, periplasmatic, EC 3.6.3.34
   ATP [cytosol] + Ferrichrome [periplasm] + H2O [cytosol] -> ADP [cytosol] + Ferrichrome [cytosol] + H+ [cytosol] + phosphate [cytosol]

511. Folate secretion, periplasmatic
   Folate [cytosol] -> Folate [periplasm]

512. Folate diffusion extracellular to periplasm
   Folate [extracellular space] <-> Folate [periplasm]

513. Formate diffusion extracellular to periplasm
   Formate [extracellular space] <-> Formate [periplasm]

514. formate transport in via proton symport, periplasmatic
   Formate [periplasm] + H+ [periplasm] <-> Formate [cytosol] + H+ [cytosol]

515. D-Fructuronate diffusion extracellular to periplasm
   D-Fructuronate [extracellular space] <-> D-Fructuronate [periplasm]

516. D-fructuronate transport via proton symport, reversible, periplasmatic
   D-Fructuronate [periplasm] + H+ [periplasm] <-> D-Fructuronate [cytosol] + H+ [cytosol]

517. D-Fructose diffusion extracellular to periplasm
   D-Fructose [extracellular space] <-> D-Fructose [periplasm]

518. D-fructose transport via PEP:Pyr PTS, periplasmatic
   D-Fructose [periplasm] + Phosphoenolpyruvate [cytosol] -> D-Fructose 1-phosphate [cytosol] + Pyruvate [cytosol]

519. L-Fucose 1-phosphate diffusion extracellular to periplasm
   L-Fucose 1-phosphate [extracellular space] <-> L-Fucose 1-phosphate [periplasm]

520. Fucose 1-phosphate transport via phosphate antiport, periplasmatic
   L-Fucose 1-phosphate [periplasm] + 2 phosphate [cytosol] <-> L-Fucose 1-phosphate [cytosol] + 2 phosphate [periplasm]

521. Fumarate diffusion extracellular to periplasm
   Fumarate [extracellular space] <-> Fumarate [periplasm]

522. Fumarate transport via proton symport (2 H), periplasmatic
   Fumarate [periplasm] + 2 H+ [periplasm] -> Fumarate [cytosol] + 2 H+ [cytosol]

523. Fumarate transport via diffusion, periplasmatic
   Fumarate [cytosol] <-> Fumarate [periplasm]

524. fumarate irreversible transport via symport, periplasmatic
   Fumarate [periplasm] + H+ [periplasm] -> Fumarate [cytosol] + H+ [cytosol]

525. fluvstatin-glucuronide diffusion extracellular to periplasm
   fluvstatin-glucuronide [extracellular space] <-> fluvstatin-glucuronide [periplasm]

526. Glucuronate transport in via proton symport fluvstatin-glucuronide, periplasmatic
   fluvstatin-glucuronide [periplasm] + H+ [periplasm] -> fluvstatin-glucuronide [cytosol] + H+ [cytosol]

527. des-isopropyl-dihydro-fluvastatin-tetranor-glucuronide diffusion extracellular to periplasm
   des-isopropyl-dihydro-fluvastatin-tetranor-glucuronide [extracellular space] <-> des-isopropyl-dihydro-fluvastatin-tetranor-glucuronide [periplasm]

528. Glucuronate transport in via proton symport des-isopropyl-dihydro-fluvastatin-tetranor-glucuronide, periplasmatic
   des-isopropyl-dihydro-fluvastatin-tetranor-glucuronide [periplasm] + H+ [periplasm] -> des-isopropyl-dihydro-fluvastatin-tetranor-glucuronide [cytosol] + H+ [cytosol]

529. beta-glucuronidase reaction product export des-isopropyl-dihydro-fluvastatin-tetranor, periplasmatic
   des-isopropyl-dihydro-fluvastatin-tetranor [cytosol] -> des-isopropyl-dihydro-fluvastatin-tetranor [periplasm]

530. des-isopropyl-dihydro-fluvastatin-tetranor diffusion extracellular to periplasm
   des-isopropyl-dihydro-fluvastatin-tetranor [extracellular space] <-> des-isopropyl-dihydro-fluvastatin-tetranor [periplasm]

531. beta-glucuronidase reaction product export fluvastatin, periplasmatic
   fluvastatin [cytosol] -> fluvastatin [periplasm]

532. fluvastatin diffusion extracellular to periplasm
   fluvastatin [extracellular space] <-> fluvastatin [periplasm]

533. D-Glucose 6-phosphate diffusion extracellular to periplasm
   D-Glucose 6-phosphate [extracellular space] <-> D-Glucose 6-phosphate [periplasm]

534. Glucose-6-phosphate transport via phosphate antiport, periplasmatic
   D-Glucose 6-phosphate [periplasm] + 2 phosphate [cytosol] -> D-Glucose 6-phosphate [cytosol] + 2 phosphate [periplasm]

535. D-Galactonate diffusion extracellular to periplasm
   D-Galactonate [extracellular space] <-> D-Galactonate [periplasm]

536. D-galactonate transport via proton symport, reversible, periplasmatic
   D-Galactonate [periplasm] + H+ [periplasm] <-> D-Galactonate [cytosol] + H+ [cytosol]

537. D-Galactarate diffusion extracellular to periplasm
   D-Galactarate [extracellular space] <-> D-Galactarate [periplasm]

538. galactarate transport in via proton symport, periplasmatic
   D-Galactarate [periplasm] + H+ [periplasm] <-> D-Galactarate [cytosol] + H+ [cytosol]

539. galactitol diffusion extracellular to periplasm
   galactitol [extracellular space] <-> galactitol [periplasm]

540. Galactitol transport via PEP:Pyr PTS, periplasmatic
   galactitol [periplasm] + Phosphoenolpyruvate [cytosol] -> Galactitol 1-phosphate [cytosol] + Pyruvate [cytosol]

541. galacturonate transport in via proton symport, periplasmatic
   D-Galacturonate [cytosol] + H+ [cytosol] <-> D-Galacturonate [periplasm] + H+ [periplasm]

542. D-Galacturonate diffusion extracellular to periplasm
   D-Galacturonate [extracellular space] <-> D-Galacturonate [periplasm]

543. D-Galactose diffusion extracellular to periplasm
   D-Galactose [extracellular space] <-> D-Galactose [periplasm]

544. D-galactose transport via ABC system, periplasmatic, EC 3.6.3.17
   ATP [cytosol] + D-Galactose [periplasm] + H2O [cytosol] -> ADP [cytosol] + D-Galactose [cytosol] + H+ [cytosol] + phosphate [cytosol]

545. Galactose Transport (Uniport), periplasmatic
   D-Galactose [periplasm] <-> D-Galactose [cytosol]

546. D-Galactose Transport via Proton Symport, periplasmatic
   D-Galactose [periplasm] + 2 H+ [periplasm] -> D-Galactose [cytosol] + 2 H+ [cytosol]

547. D-Glucosamine diffusion extracellular to periplasm
   D-Glucosamine [extracellular space] <-> D-Glucosamine [periplasm]

548. D-glucosamine transport via PEP:Pyr PTS, periplasmatic
   D-Glucosamine [periplasm] + Phosphoenolpyruvate [cytosol] -> D-Glucosamine 6-phosphate [cytosol] + Pyruvate [cytosol]

549. gamma-butyrobetaine transport, periplasmatic
   gamma-butyrobetaine [cytosol] -> gamma-butyrobetaine [periplasm]

550. Glycocholate diffusion extracellular to periplasm
   glycocholate [extracellular space] <-> glycocholate [periplasm]

551. glucuronide-conjugate of 3-methoxy-acetaminophen diffusion extracellular to periplasm
   glucuronide-conjugate of 3-methoxy-acetaminophen [extracellular space] <-> glucuronide-conjugate of 3-methoxy-acetaminophen [periplasm]

552. Glucuronate transport in via proton symport glucuronide-conjugate of 3-methoxy-acetaminophen, periplasmatic
   glucuronide-conjugate of 3-methoxy-acetaminophen [periplasm] + H+ [periplasm] -> glucuronide-conjugate of 3-methoxy-acetaminophen [cytosol] + H+ [cytosol]

553. D-gluconate diffusion extracellular to periplasm
   D-gluconate [extracellular space] <-> D-gluconate [periplasm]

554. D-gluconate transport via proton symport, reversible, periplasmatic
   D-gluconate [periplasm] + H+ [periplasm] <-> D-gluconate [cytosol] + H+ [cytosol]

555. D-glucarate(2-) diffusion extracellular to periplasm
   D-glucarate(2-) [extracellular space] <-> D-glucarate(2-) [periplasm]

556. glucarate transport in via proton symport, periplasmatic
   D-glucarate(2-) [periplasm] + H+ [periplasm] <-> D-glucarate(2-) [cytosol] + H+ [cytosol]

557. D-glucuronate diffusion extracellular to periplasm
   D-glucuronate [extracellular space] <-> D-glucuronate [periplasm]

558. glucuronate transport in via proton symport, periplasmatic
   D-glucuronate [periplasm] + H+ [periplasm] <-> D-glucuronate [cytosol] + H+ [cytosol]

559. D-glucose diffusion extracellular to periplasm
   D-glucose [extracellular space] <-> D-glucose [periplasm]

560. D-glucose transport via ABC system, periplasmatic, EC 3.6.3.17
   ATP [cytosol] + D-glucose [periplasm] + H2O [cytosol] -> ADP [cytosol] + D-glucose [cytosol] + H+ [cytosol] + phosphate [cytosol]

561. D-glucose transport via PEP:Pyr PTS, periplasmatic
   D-glucose [periplasm] + Phosphoenolpyruvate [cytosol] -> D-Glucose 6-phosphate [cytosol] + Pyruvate [cytosol]

562. D-glucose transport in via proton symport, periplasmatic
   D-glucose [periplasm] + H+ [periplasm] -> D-glucose [cytosol] + H+ [cytosol]

563. L-glutamine diffusion extracellular to periplasm
   L-glutamine [extracellular space] <-> L-glutamine [periplasm]

564. L-glutamine transport via ABC system, periplasmatic, EC 3.6.3.21
   ATP [cytosol] + L-glutamine [periplasm] + H2O [cytosol] -> ADP [cytosol] + L-glutamine [cytosol] + H+ [cytosol] + phosphate [cytosol]

565. L-glutamine reversible transport via proton symport, periplasmatic
   L-glutamine [periplasm] + H+ [periplasm] <-> L-glutamine [cytosol] + H+ [cytosol]

566. Galantamine Glucuronide diffusion extracellular to periplasm
   Galantamine Glucuronide [extracellular space] <-> Galantamine Glucuronide [periplasm]

567. Glucuronate transport in via proton symport Galantamine Glucuronide, periplasmatic
   Galantamine Glucuronide [periplasm] + H+ [periplasm] -> Galantamine Glucuronide [cytosol] + H+ [cytosol]

568. beta-glucuronidase reaction product export Galantamine, periplasmatic
   Galantamine [cytosol] -> Galantamine [periplasm]

569. Galantamine diffusion extracellular to periplasm
   Galantamine [extracellular space] <-> Galantamine [periplasm]

570. L-glutamate diffusion extracellular to periplasm
   L-glutamate [extracellular space] <-> L-glutamate [periplasm]

571. L-glutamate transport via ABC system, periplasmatic, EC 3.6.3.21
   ATP [cytosol] + L-glutamate [periplasm] + H2O [cytosol] -> ADP [cytosol] + L-glutamate [cytosol] + H+ [cytosol] + phosphate [cytosol]

572. L-glutamate transport in via proton symport, periplasmatic
   L-glutamate [periplasm] + H+ [periplasm] -> L-glutamate [cytosol] + H+ [cytosol]

573. Major Facilitator (Mfs) Tcdb:2.A.18.6.3, periplasmatic
   L-glutamate [periplasm] + Sodium [periplasm] -> L-glutamate [cytosol] + Sodium [cytosol]

574. Glycyl-L-asparagine diffusion extracellular to periplasm
   Glycyl-L-asparagine [extracellular space] <-> Glycyl-L-asparagine [periplasm]

575. Glycyl-L-asparagine transport via ABC system, periplasmatic
   ATP [cytosol] + Glycyl-L-asparagine [periplasm] + H2O [cytosol] -> ADP [cytosol] + Glycyl-L-asparagine [cytosol] + H+ [cytosol] + phosphate [cytosol]

576. Glycyl-L-aspartate diffusion extracellular to periplasm
   Glycyl-L-aspartate [extracellular space] <-> Glycyl-L-aspartate [periplasm]

577. Glycyl-L-aspartate transport via ABC system, periplasmatic
   ATP [cytosol] + Glycyl-L-aspartate [periplasm] + H2O [cytosol] -> ADP [cytosol] + Glycyl-L-aspartate [cytosol] + H+ [cytosol] + phosphate [cytosol]

578. glycine betaine diffusion extracellular to periplasm
   glycine betaine [extracellular space] <-> glycine betaine [periplasm]

579. Glycine betaine transport via ABC system, periplasmatic
   ATP [cytosol] + glycine betaine [periplasm] + H2O [cytosol] -> ADP [cytosol] + glycine betaine [cytosol] + H+ [cytosol] + phosphate [cytosol]

580. Glycine betaine transport via proton symport, reversible, periplasmatic
   glycine betaine [periplasm] + H+ [periplasm] <-> glycine betaine [cytosol] + H+ [cytosol]

581. Glycerol 3-phosphate diffusion extracellular to periplasm
   Glycerol 3-phosphate [extracellular space] <-> Glycerol 3-phosphate [periplasm]

582. sn-Glycerol 3-phosphate transport via ABC system, periplasmatic, EC 3.6.3.20
   ATP [cytosol] + Glycerol 3-phosphate [periplasm] + H2O [cytosol] -> ADP [cytosol] + Glycerol 3-phosphate [cytosol] + H+ [cytosol] + phosphate [cytosol]

583. glycerol-3-phosphate transport in via proton symport irreversible, periplasmatic
   Glycerol 3-phosphate [periplasm] + H+ [periplasm] -> Glycerol 3-phosphate [cytosol] + H+ [cytosol]

584. glycolate diffusion extracellular to periplasm
   glycolate [extracellular space] <-> glycolate [periplasm]

585. glycolate transport via proton symport, reversible, periplasmatic
   glycolate [periplasm] + H+ [periplasm] <-> glycolate [cytosol] + H+ [cytosol]

586. Gly-Cys diffusion extracellular to periplasm
   Gly-Cys [extracellular space] <-> Gly-Cys [periplasm]

587. Gly-Cys ABC transporter, periplasmatic
   ATP [cytosol] + Gly-Cys [periplasm] + H2O [cytosol] -> ADP [cytosol] + Gly-Cys [cytosol] + H+ [cytosol] + phosphate [cytosol]

588. Glycerol diffusion extracellular to periplasm
   Glycerol [extracellular space] <-> Glycerol [periplasm]

589. Glycerol Transport via Channel, periplasmatic
   Glycerol [cytosol] <-> Glycerol [periplasm]

590. Glycyl-L-glutamine diffusion extracellular to periplasm
   Glycyl-L-glutamine [extracellular space] <-> Glycyl-L-glutamine [periplasm]

591. Glycyl-L-glutamine transport via ABC system, periplasmatic
   ATP [cytosol] + Glycyl-L-glutamine [periplasm] + H2O [cytosol] -> ADP [cytosol] + Glycyl-L-glutamine [cytosol] + H+ [cytosol] + phosphate [cytosol]

592. Glycyl-L-glutamate diffusion extracellular to periplasm
   Glycyl-L-glutamate [extracellular space] <-> Glycyl-L-glutamate [periplasm]

593. Glycyl-L-glutamate transport via ABC system, periplasmatic
   ATP [cytosol] + Glycyl-L-glutamate [periplasm] + H2O [cytosol] -> ADP [cytosol] + Glycyl-L-glutamate [cytosol] + H+ [cytosol] + phosphate [cytosol]

594. Glycylleucine diffusion extracellular to periplasm
   Glycylleucine [extracellular space] <-> Glycylleucine [periplasm]

595. Transport of Glycylleucine by the Apical Pept1 Amino Acid Transporters, periplasmatic
   Glycylleucine [periplasm] + H+ [periplasm] -> Glycylleucine [cytosol] + H+ [cytosol]

596. Glycyl-L-methionine diffusion extracellular to periplasm
   Glycyl-L-methionine [extracellular space] <-> Glycyl-L-methionine [periplasm]

597. Glycyl-L-methionine transport via ABC system, periplasmatic
   ATP [cytosol] + Glycyl-L-methionine [periplasm] + H2O [cytosol] -> ADP [cytosol] + Glycyl-L-methionine [cytosol] + H+ [cytosol] + phosphate [cytosol]

598. Glycylphenylalanine diffusion extracellular to periplasm
   Glycylphenylalanine [extracellular space] <-> Glycylphenylalanine [periplasm]

599. Glycyl-L-phenylalanine transport via ABC system, periplasmatic
   ATP [cytosol] + Glycylphenylalanine [periplasm] + H2O [cytosol] -> ADP [cytosol] + Glycylphenylalanine [cytosol] + H+ [cytosol] + phosphate [cytosol]

600. Glycylproline diffusion extracellular to periplasm
   Glycylproline [extracellular space] <-> Glycylproline [periplasm]

601. Glycyl-L-proline transport via ABC system, periplasmatic
   ATP [cytosol] + Glycylproline [periplasm] + H2O [cytosol] -> ADP [cytosol] + Glycylproline [cytosol] + H+ [cytosol] + phosphate [cytosol]

602. Glycyl-L-tyrosine diffusion extracellular to periplasm
   Glycyl-L-tyrosine [extracellular space] <-> Glycyl-L-tyrosine [periplasm]

603. Glycyl-L-tyrosine transport via ABC system, periplasmatic
   ATP [cytosol] + Glycyl-L-tyrosine [periplasm] + H2O [cytosol] -> ADP [cytosol] + Glycyl-L-tyrosine [cytosol] + H+ [cytosol] + phosphate [cytosol]

604. Glycine diffusion extracellular to periplasm
   Glycine [extracellular space] <-> Glycine [periplasm]

605. Glycine Reversible Transport via Proton Symport, periplasmatic
   Glycine [periplasm] + H+ [periplasm] <-> Glycine [cytosol] + H+ [cytosol]

606. Gemfibrozil 1-O-Beta-Glucuronide diffusion extracellular to periplasm
   Gemfibrozil 1-O-Beta-Glucuronide [extracellular space] <-> Gemfibrozil 1-O-Beta-Glucuronide [periplasm]

607. Glucuronate transport in via proton symport Gemfibrozil 1-O-Beta-Glucuronide, periplasmatic
   Gemfibrozil 1-O-Beta-Glucuronide [periplasm] + H+ [periplasm] -> Gemfibrozil 1-O-Beta-Glucuronide [cytosol] + H+ [cytosol]

608. M3 Glucuronide diffusion extracellular to periplasm
   M3 Glucuronide [extracellular space] <-> M3 Glucuronide [periplasm]

609. Glucuronate transport in via proton symport M3 Glucuronide, periplasmatic
   M3 Glucuronide [periplasm] + H+ [periplasm] -> M3 Glucuronide [cytosol] + H+ [cytosol]

610. beta-glucuronidase reaction product export Gemfibrozil M3 (Benzoic Acid Metabolite), periplasmatic
   Gemfibrozil M3 (Benzoic Acid Metabolite) [cytosol] -> Gemfibrozil M3 (Benzoic Acid Metabolite) [periplasm]

611. Gemfibrozil M3 (Benzoic Acid Metabolite) diffusion extracellular to periplasm
   Gemfibrozil M3 (Benzoic Acid Metabolite) [extracellular space] <-> Gemfibrozil M3 (Benzoic Acid Metabolite) [periplasm]

612. M2 Glucuronide diffusion extracellular to periplasm
   M2 Glucuronide [extracellular space] <-> M2 Glucuronide [periplasm]

613. Glucuronate transport in via proton symport M2 Glucuronide, periplasmatic
   M2 Glucuronide [periplasm] + H+ [periplasm] -> M2 Glucuronide [cytosol] + H+ [cytosol]

614. beta-glucuronidase reaction product export Gemfibrozil M2 (Benzyl Alcohol Metabolite), periplasmatic
   Gemfibrozil M2 (Benzyl Alcohol Metabolite) [cytosol] -> Gemfibrozil M2 (Benzyl Alcohol Metabolite) [periplasm]

615. Gemfibrozil M2 (Benzyl Alcohol Metabolite) diffusion extracellular to periplasm
   Gemfibrozil M2 (Benzyl Alcohol Metabolite) [extracellular space] <-> Gemfibrozil M2 (Benzyl Alcohol Metabolite) [periplasm]

616. M1 Glucuronide diffusion extracellular to periplasm
   M1 Glucuronide [extracellular space] <-> M1 Glucuronide [periplasm]

617. Glucuronate transport in via proton symport M1 Glucuronide, periplasmatic
   M1 Glucuronide [periplasm] + H+ [periplasm] -> M1 Glucuronide [cytosol] + H+ [cytosol]

618. beta-glucuronidase reaction product export Gemfibrozil M1 (4-Ring Hydroxylated Metabolite), periplasmatic
   Gemfibrozil M1 (4-Ring Hydroxylated Metabolite) [cytosol] -> Gemfibrozil M1 (4-Ring Hydroxylated Metabolite) [periplasm]

619. Gemfibrozil M1 (4-Ring Hydroxylated Metabolite) diffusion extracellular to periplasm
   Gemfibrozil M1 (4-Ring Hydroxylated Metabolite) [extracellular space] <-> Gemfibrozil M1 (4-Ring Hydroxylated Metabolite) [periplasm]

620. beta-glucuronidase reaction product export Gemfibrozil, periplasmatic
   Gemfibrozil [cytosol] -> Gemfibrozil [periplasm]

621. Gemfibrozil diffusion extracellular to periplasm
   Gemfibrozil [extracellular space] <-> Gemfibrozil [periplasm]

622. Guanosine diffusion extracellular to periplasm
   Guanosine [extracellular space] <-> Guanosine [periplasm]

623. Guanosine Transport in via Proton Symport Reversible, periplasmatic
   Guanosine [periplasm] + H+ [periplasm] <-> Guanosine [cytosol] + H+ [cytosol]

624. glucuronide-thiomethyl-acetaminophen conjugate diffusion extracellular to periplasm
   glucuronide-thiomethyl-acetaminophen conjugate [extracellular space] <-> glucuronide-thiomethyl-acetaminophen conjugate [periplasm]

625. Glucuronate transport in via proton symport glucuronide-thiomethyl-acetaminophen conjugate, periplasmatic
   glucuronide-thiomethyl-acetaminophen conjugate [periplasm] + H+ [periplasm] -> glucuronide-thiomethyl-acetaminophen conjugate [cytosol] + H+ [cytosol]

626. Water diffusion extracellular to periplasm
   H2O [extracellular space] <-> H2O [periplasm]

627. H2O Transport via Diffusion, periplasmatic
   H2O [periplasm] <-> H2O [cytosol]

628. hydrogen transport, periplasmatic
   Hydrogen [cytosol] <-> Hydrogen [periplasm]

629. Hydrogen diffusion extracellular to periplasm
   Hydrogen [extracellular space] <-> Hydrogen [periplasm]

630. Hexadecanoate (n-C16:0) diffusion extracellular to periplasm
   Hexadecanoate (n-C16:0) [extracellular space] <-> Hexadecanoate (n-C16:0) [periplasm]

631. Hexadecanoate transport via proton symport, periplasmatic
   H+ [periplasm] + Hexadecanoate (n-C16:0) [periplasm] -> H+ [cytosol] + Hexadecanoate (n-C16:0) [cytosol]

632. hexanesulfonate diffusion extracellular to periplasm
   hexanesulfonate [extracellular space] <-> hexanesulfonate [periplasm]

633. hexanesulfonate transport via ABC system, periplasmatic
   ATP [cytosol] + H2O [cytosol] + hexanesulfonate [periplasm] -> ADP [cytosol] + H+ [cytosol] + hexanesulfonate [cytosol] + phosphate [cytosol]

634. Mercury (Hg+2) ABC transporter, periplasmatic
   ATP [cytosol] + H2O [cytosol] + Hg2+ [cytosol] -> ADP [cytosol] + H+ [cytosol] + Hg2+ [periplasm] + phosphate [cytosol]

635. Hg2+ diffusion extracellular to periplasm
   Hg2+ [extracellular space] <-> Hg2+ [periplasm]

636. L-histidine diffusion extracellular to periplasm
   L-histidine [extracellular space] <-> L-histidine [periplasm]

637. Transport of L-Histidine by Y+ Transporter, periplasmatic
   L-histidine [cytosol] <-> L-histidine [periplasm]

638. L-histidine transport via ABC system, periplasmatic, EC 3.6.3.21
   ATP [cytosol] + H2O [cytosol] + L-histidine [periplasm] -> ADP [cytosol] + H+ [cytosol] + L-histidine [cytosol] + phosphate [cytosol]

639. L histidine transport in via proton symport, periplasmatic
   H+ [periplasm] + L-histidine [periplasm] -> H+ [cytosol] + L-histidine [cytosol]

640. Hesperetin 3,7-Diglucuronide diffusion extracellular to periplasm
   Hesperetin 3,7-Diglucuronide [extracellular space] <-> Hesperetin 3,7-Diglucuronide [periplasm]

641. Glucuronate transport in via proton symport Hesperetin 3 7-Diglucuronide, periplasmatic
   H+ [periplasm] + Hesperetin 3,7-Diglucuronide [periplasm] -> H+ [cytosol] + Hesperetin 3,7-Diglucuronide [cytosol]

642. Hesperetin 3-O-Glucuronide 7-Sulfate diffusion extracellular to periplasm
   Hesperetin 3-O-Glucuronide 7-Sulfate [extracellular space] <-> Hesperetin 3-O-Glucuronide 7-Sulfate [periplasm]

643. Glucuronate transport in via proton symport Hesperetin 3-O-Glucuronide 7-Sulfate, periplasmatic
   H+ [periplasm] + Hesperetin 3-O-Glucuronide 7-Sulfate [periplasm] -> H+ [cytosol] + Hesperetin 3-O-Glucuronide 7-Sulfate [cytosol]

644. Hesperetin 3-O-Glucuronide (Aglycone Of Hesperidin) diffusion extracellular to periplasm
   Hesperetin 3-O-Glucuronide (Aglycone Of Hesperidin) [extracellular space] <-> Hesperetin 3-O-Glucuronide (Aglycone Of Hesperidin) [periplasm]

645. Glucuronate transport in via proton symport Hesperetin 3-O-Glucuronide (Aglycone Of Hesperidin), periplasmatic
   H+ [periplasm] + Hesperetin 3-O-Glucuronide (Aglycone Of Hesperidin) [periplasm] -> H+ [cytosol] + Hesperetin 3-O-Glucuronide (Aglycone Of Hesperidin) [cytosol]

646. beta-glucuronidase reaction product export Hesperetin 3-O-Glucuronide (Aglycone Of Hesperidin), periplasmatic
   Hesperetin 3-O-Glucuronide (Aglycone Of Hesperidin) [cytosol] -> Hesperetin 3-O-Glucuronide (Aglycone Of Hesperidin) [periplasm]

647. beta-glucuronidase reaction product export Hesperetin 3-O-Sulfate, periplasmatic
   Hesperetin 3-O-Sulfate [cytosol] -> Hesperetin 3-O-Sulfate [periplasm]

648. Hesperetin 3-O-Sulfate diffusion extracellular to periplasm
   Hesperetin 3-O-Sulfate [extracellular space] <-> Hesperetin 3-O-Sulfate [periplasm]

649. Hesperetin 7-O-Glucuronide 3-Sulfate diffusion extracellular to periplasm
   Hesperetin 7-O-Glucuronide 3-Sulfate [extracellular space] <-> Hesperetin 7-O-Glucuronide 3-Sulfate [periplasm]

650. Glucuronate transport in via proton symport Hesperetin 7-O-Glucuronide 3-Sulfate, periplasmatic
   H+ [periplasm] + Hesperetin 7-O-Glucuronide 3-Sulfate [periplasm] -> H+ [cytosol] + Hesperetin 7-O-Glucuronide 3-Sulfate [cytosol]

651. Hesperetin 7-O-Glucuronide (Aglycone Of Hesperidin) diffusion extracellular to periplasm
   Hesperetin 7-O-Glucuronide (Aglycone Of Hesperidin) [extracellular space] <-> Hesperetin 7-O-Glucuronide (Aglycone Of Hesperidin) [periplasm]

652. Glucuronate transport in via proton symport Hesperetin 7-O-Glucuronide (Aglycone Of Hesperidin), periplasmatic
   H+ [periplasm] + Hesperetin 7-O-Glucuronide (Aglycone Of Hesperidin) [periplasm] -> H+ [cytosol] + Hesperetin 7-O-Glucuronide (Aglycone Of Hesperidin) [cytosol]

653. beta-glucuronidase reaction product export Hesperetin 7-O-Glucuronide (Aglycone Of Hesperidin), periplasmatic
   Hesperetin 7-O-Glucuronide (Aglycone Of Hesperidin) [cytosol] -> Hesperetin 7-O-Glucuronide (Aglycone Of Hesperidin) [periplasm]

654. beta-glucuronidase reaction product export Hesperetin 7-O-Sulfate, periplasmatic
   Hesperetin 7-O-Sulfate [cytosol] -> Hesperetin 7-O-Sulfate [periplasm]

655. Hesperetin 7-O-Sulfate diffusion extracellular to periplasm
   Hesperetin 7-O-Sulfate [extracellular space] <-> Hesperetin 7-O-Sulfate [periplasm]

656. beta-glucuronidase reaction product export Hesperetin, periplasmatic
   Hesperetin [cytosol] -> Hesperetin [periplasm]

657. Hesperetin diffusion extracellular to periplasm
   Hesperetin [extracellular space] <-> Hesperetin [periplasm]

658. Hypoxanthine diffusion extracellular to periplasm
   Hypoxanthine [extracellular space] <-> Hypoxanthine [periplasm]

659. Hypoxanthine transport irreversible, periplasmatic
   Hypoxanthine [periplasm] -> Hypoxanthine [cytosol]

660. proton diffusion extracellular to periplasm
   H+ [extracellular space] <-> H+ [periplasm]

661. ibuprofen acyl glucuronide diffusion extracellular to periplasm
   ibuprofen acyl glucuronide [extracellular space] <-> ibuprofen acyl glucuronide [periplasm]

662. Glucuronate transport in via proton symport ibuprofen acyl glucuronide, periplasmatic
   H+ [periplasm] + ibuprofen acyl glucuronide [periplasm] -> H+ [cytosol] + ibuprofen acyl glucuronide [cytosol]

663. beta-glucuronidase reaction product export ibuprofen-S, periplasmatic
   ibuprofen-S [cytosol] -> ibuprofen-S [periplasm]

664. ibuprofen-S diffusion extracellular to periplasm
   ibuprofen-S [extracellular space] <-> ibuprofen-S [periplasm]

665. L-Idonate diffusion extracellular to periplasm
   L-Idonate [extracellular space] <-> L-Idonate [periplasm]

666. L-idonate transport via proton symport, reversible, periplasmatic, EC 3.6.3
   H+ [periplasm] + L-Idonate [periplasm] <-> H+ [cytosol] + L-Idonate [cytosol]

667. L-isoleucine diffusion extracellular to periplasm
   L-isoleucine [extracellular space] <-> L-isoleucine [periplasm]

668. L-isoleucine transport via ABC system, periplasmatic
   ATP [cytosol] + H2O [cytosol] + L-isoleucine [periplasm] -> ADP [cytosol] + H+ [cytosol] + L-isoleucine [cytosol] + phosphate [cytosol]

669. L-isoleucine reversible transport via proton symport, periplasmatic
   H+ [periplasm] + L-isoleucine [periplasm] <-> H+ [cytosol] + L-isoleucine [cytosol]

670. Indomethacin Glucuronide diffusion extracellular to periplasm
   Indomethacin Glucuronide [extracellular space] <-> Indomethacin Glucuronide [periplasm]

671. Glucuronate transport in via proton symport Indomethacin Glucuronide, periplasmatic
   H+ [periplasm] + Indomethacin Glucuronide [periplasm] -> H+ [cytosol] + Indomethacin Glucuronide [cytosol]

672. beta-glucuronidase reaction product export Indomethacin, periplasmatic
   Indomethacin [cytosol] -> Indomethacin [periplasm]

673. Indomethacin diffusion extracellular to periplasm
   Indomethacin [extracellular space] <-> Indomethacin [periplasm]

674. indole-3-acetate diffusion extracellular to periplasm
   indole-3-acetate [extracellular space] <-> indole-3-acetate [periplasm]

675. Indole-3-acetate transport in via proton symport reversible, periplasmatic
   H+ [periplasm] + indole-3-acetate [periplasm] <-> H+ [cytosol] + indole-3-acetate [cytosol]

676. Indole diffusion extracellular to periplasm
   Indole [extracellular space] <-> Indole [periplasm]

677. Indole transport via proton symport, reversible, periplasmatic
   H+ [periplasm] + Indole [periplasm] <-> H+ [cytosol] + Indole [cytosol]

678. Inosine diffusion extracellular to periplasm
   Inosine [extracellular space] <-> Inosine [periplasm]

679. Inosine Transport in via Proton Symport, Reversible, periplasmatic
   H+ [periplasm] + Inosine [periplasm] <-> H+ [cytosol] + Inosine [cytosol]

680. Indanyl Glucuronide M1 diffusion extracellular to periplasm
   Indanyl Glucuronide M1 [extracellular space] <-> Indanyl Glucuronide M1 [periplasm]

681. Glucuronate transport in via proton symport Indanyl Glucuronide M1, periplasmatic
   H+ [periplasm] + Indanyl Glucuronide M1 [periplasm] -> H+ [cytosol] + Indanyl Glucuronide M1 [cytosol]

682. beta-glucuronidase reaction product export Indinavir, periplasmatic
   Indinavir [cytosol] -> Indinavir [periplasm]

683. Indinavir diffusion extracellular to periplasm
   Indinavir [extracellular space] <-> Indinavir [periplasm]

684. Isethionic acid diffusion extracellular to periplasm
   Isethionic acid [extracellular space] <-> Isethionic acid [periplasm]

685. isethionate transport via ABC system, periplasmatic
   ATP [cytosol] + H2O [cytosol] + Isethionic acid [periplasm] -> ADP [cytosol] + H+ [cytosol] + Isethionic acid [cytosol] + phosphate [cytosol]

686. Isoniazid diffusion extracellular to periplasm
   Isoniazid [extracellular space] <-> Isoniazid [periplasm]

687. Isoniazid permease, periplasmatic
   Isoniazid [periplasm] <-> Isoniazid [cytosol]

688. Isosorbide 5-Mononitrate 2-Beta-D-Glucuronide diffusion extracellular to periplasm
   Isosorbide 5-Mononitrate 2-Beta-D-Glucuronide [extracellular space] <-> Isosorbide 5-Mononitrate 2-Beta-D-Glucuronide [periplasm]

689. Glucuronate transport in via proton symport Isosorbide 5-Mononitrate 2-Beta-D-Glucuronide, periplasmatic
   H+ [periplasm] + Isosorbide 5-Mononitrate 2-Beta-D-Glucuronide [periplasm] -> H+ [cytosol] + Isosorbide 5-Mononitrate 2-Beta-D-Glucuronide [cytosol]

690. beta-glucuronidase reaction product export Isosorbide 5-Mononitrate, periplasmatic
   Isosorbide 5-Mononitrate [cytosol] -> Isosorbide 5-Mononitrate [periplasm]

691. Isosorbide 5-Mononitrate  diffusion extracellular to periplasm
   Isosorbide 5-Mononitrate [extracellular space] <-> Isosorbide 5-Mononitrate [periplasm]

692. Ketoprofen Glucuronide diffusion extracellular to periplasm
   Ketoprofen Glucuronide [extracellular space] <-> Ketoprofen Glucuronide [periplasm]

693. Glucuronate transport in via proton symport Ketoprofen Glucuronide, periplasmatic
   H+ [periplasm] + Ketoprofen Glucuronide [periplasm] -> H+ [cytosol] + Ketoprofen Glucuronide [cytosol]